Gut microbiome atlas model msp_0033: One carbon pool by folate
Organism: Bacteroides fragilis 2 (metagenomic species pangenome msp_0033)
17 reactions.
The model file names no subsystems; reactions are grouped by the subsystem or pathway that their identifiers have in BiGG, VMH, KEGG or MetaCyc, so a group may be only a fragment of its pathway.

1. 5,6,7,8-Tetrahydrofolate:NAD+ oxidoreductase, EC 1.5.1.3
   NADH + H+ + Dihydrofolate => NAD + Tetrahydrofolate  (cytosol)

2. Formate:tetrahydrofolate ligase (ADP-forming), EC 3.5.4.9, 6.3.4.3
   ATP + Formate + Tetrahydrofolate => ADP + Phosphate + 10-Formyltetrahydrofolate  (cytosol)

3. 5,10-Methenyltetrahydrofolate 5-hydrolase(decyclizing), EC 3.5.4.9, 6.3.4.3
   H2O + 5-10-Methenyltetrahydrofolate <=> H+ + 10-Formyltetrahydrofolate  (cytosol)

4. 10-Formyltetrahydrofolate:L-methionyl-tRNA N-formyltransferase, EC 2.1.2.9
   10-Formyltetrahydrofolate + L-Methionyl-tRNA => H+ + Tetrahydrofolate + N-Formylmethionyl-tRNA  (cytosol)

5. dihydrofolate reductase, EC 1.5.1.3
   2 NADP + Tetrahydrofolate => 2 NADPH + 2 H+ + Folate  (cytosol)

6. 5,6,7,8-Tetrahydrofolate:NAD+ oxidoreductase, EC 1.5.1.3
   2 NAD + Tetrahydrofolate <=> 2 NADH + 2 H+ + Folate  (cytosol)

7. 5,6,7,8-Tetrahydrofolate:NADP+ oxidoreductase, EC 1.5.1.3
   NADPH + H+ + Dihydrofolate => NADP + Tetrahydrofolate  (cytosol)

8. 5,10-methylenetetrahydrofolate:NADP+ oxidoreductase, EC 1.5.1.5
   NADP + 5-10-Methylenetetrahydrofolate <=> NADPH + 5-10-Methenyltetrahydrofolate  (cytosol)

9. S-Aminomethyldihydrolipoylprotein:(6S)-tetrahydrofolate, EC 2.1.2.10
   H2O + 5-10-Methenyltetrahydrofolate <=> H+ + 5-Formyltetrahydrofolate  (cytosol)

10. 5-Formyltetrahydrofolate cyclo-ligase (ADP-forming), EC 6.3.3.2
   ATP + 5-Formyltetrahydrofolate => ADP + Phosphate + 5-10-Methenyltetrahydrofolate  (cytosol)

11. rxn03005, EC 2.1.2.2
   H2O + 5-10-Methenyltetrahydrofolate + GAR => 2 H+ + Tetrahydrofolate + N-Formyl-GAR  (cytosol)

12. 5-Formyltetrahydrofolate:L-glutamate N-formiminotransferase, EC 2.1.2.5
   L-Glutamate + 5-Formyltetrahydrofolate => H+ + Tetrahydrofolate + N-Formyl-L-glutamate  (cytosol)

13. 5-methyltetrahydrofolate:NADP+ oxidoreductase, EC 1.5.1.20, 1.7.99.5
   NADPH + H+ + 5-10-Methylenetetrahydrofolate => NADP + 5-Methyltetrahydrofolate  (cytosol)

14. Dihydrofolate:NAD+ oxidoreductase, EC 1.5.1.3
   NAD + Dihydrofolate => NADH + H+ + Folate  (cytosol)

15. Dihydrofolate:NADP+ oxidoreductase, EC 1.5.1.3
   NADP + Dihydrofolate => NADPH + H+ + Folate  (cytosol)

16. 5-Formiminotetrahydrofolate ammonia-lyase (cyclizing), EC 4.3.1.4
   2 H+ + 5-Formiminotetrahydrofolate => NH3 + 5-10-Methenyltetrahydrofolate  (cytosol)

17. 5-methyltetrahydrofolate:NAD+ oxidoreductase, EC 1.5.1.20
   NADH + H+ + 5-10-Methylenetetrahydrofolate => NAD + 5-Methyltetrahydrofolate  (cytosol)